modelPP_Inulinase (edkerk/pcSecYeastSpecies): Reactions with no subsystem (part 90 of 128)
Organism: Komagataella phaffii GS115
18092 reactions and 849 genes.

15395. r_PAS_chr1-4_0423_peptide_translation
   1466 H2O + 733 ATP + 733 GTP + 13 L-Tyrosyl-tRNA(Tyr) + 27 L-Alanyl-tRNA(Ala) + 21 L-Arginyl-tRNA(Arg) + 13 L-Asparaginyl-tRNA(Asn) + 3 L-Cysteinyl-tRNA(Cys) + 11 L-Glutaminyl-tRNA(Gln) + 28 Glycyl-tRNA(Gly) + 5 L-Histidyl-tRNA(His) + 26 L-Isoleucyl-tRNA(Ile) + 34 L-Leucyl-tRNA(Leu) + 24 L-Lysine-tRNA (Lys) + 11 L-Methionyl-tRNA (Met) + 15 L-Phenylalanyl-tRNA(Phe) + 13 L-Prolyl-tRNA(Pro) + 40 L-Seryl-tRNA(Ser) + 20 L-Threonyl-tRNA(Thr) + 6 L-Tryptophanyl-tRNA(Trp) + 22 L-Valyl-tRNA(Val) + 11 L-Aspartyl-tRNA(Asp) + 23 L-Glutamyl-tRNA(Glu) → 1466 H+ + 1466 Phosphate + 733 ADP + 733 GDP + 13 tRNA(Tyr) + 27 tRNA(Ala) + 21 tRNA(Arg) + 13 tRNA(Asn) + 3 tRNA(Cys) + 11 tRNA(Gln) + 28 tRNA(Gly) + 5 tRNA(His) + 26 tRNA(Ile) + 34 tRNA(Leu) + 24 tRNA(Lys) + 11 tRNA(Met) + 15 tRNA(Phe) + 13 tRNA(Pro) + 40 tRNA(Ser) + 20 tRNA(Thr) + 6 tRNA(Trp) + 22 tRNA(Val) + 11 tRNA(Asp) + 23 tRNA (Glu) + PAS_chr1-4_0423_peptide  (cytoplasm)

15396. r_PAS_chr1-4_0425_peptide_translation
   1674 H2O + 837 ATP + 837 GTP + 7 L-Tyrosyl-tRNA(Tyr) + 32 L-Alanyl-tRNA(Ala) + 27 L-Arginyl-tRNA(Arg) + 20 L-Asparaginyl-tRNA(Asn) + 9 L-Cysteinyl-tRNA(Cys) + 10 L-Glutaminyl-tRNA(Gln) + 25 Glycyl-tRNA(Gly) + 9 L-Histidyl-tRNA(His) + 13 L-Isoleucyl-tRNA(Ile) + 45 L-Leucyl-tRNA(Leu) + 37 L-Lysine-tRNA (Lys) + 10 L-Methionyl-tRNA (Met) + 12 L-Phenylalanyl-tRNA(Phe) + 22 L-Prolyl-tRNA(Pro) + 26 L-Seryl-tRNA(Ser) + 30 L-Threonyl-tRNA(Thr) + 4 L-Tryptophanyl-tRNA(Trp) + 25 L-Valyl-tRNA(Val) + 25 L-Aspartyl-tRNA(Asp) + 30 L-Glutamyl-tRNA(Glu) → 1674 H+ + 1674 Phosphate + 837 ADP + 837 GDP + 7 tRNA(Tyr) + 32 tRNA(Ala) + 27 tRNA(Arg) + 20 tRNA(Asn) + 9 tRNA(Cys) + 10 tRNA(Gln) + 25 tRNA(Gly) + 9 tRNA(His) + 13 tRNA(Ile) + 45 tRNA(Leu) + 37 tRNA(Lys) + 10 tRNA(Met) + 12 tRNA(Phe) + 22 tRNA(Pro) + 26 tRNA(Ser) + 30 tRNA(Thr) + 4 tRNA(Trp) + 25 tRNA(Val) + 25 tRNA(Asp) + 30 tRNA (Glu) + PAS_chr1-4_0425_peptide  (cytoplasm)

15397. r_PAS_chr1-4_0426_peptide_translation
   1250 H2O + 625 ATP + 625 GTP + 12 L-Tyrosyl-tRNA(Tyr) + 32 L-Alanyl-tRNA(Ala) + 7 L-Arginyl-tRNA(Arg) + 14 L-Asparaginyl-tRNA(Asn) + 4 L-Cysteinyl-tRNA(Cys) + 12 L-Glutaminyl-tRNA(Gln) + 23 Glycyl-tRNA(Gly) + L-Histidyl-tRNA(His) + 16 L-Isoleucyl-tRNA(Ile) + 26 L-Leucyl-tRNA(Leu) + 13 L-Lysine-tRNA (Lys) + 4 L-Methionyl-tRNA (Met) + 16 L-Phenylalanyl-tRNA(Phe) + 9 L-Prolyl-tRNA(Pro) + 32 L-Seryl-tRNA(Ser) + 13 L-Threonyl-tRNA(Thr) + 8 L-Tryptophanyl-tRNA(Trp) + 21 L-Valyl-tRNA(Val) + 31 L-Aspartyl-tRNA(Asp) + 18 L-Glutamyl-tRNA(Glu) → 1250 H+ + 1250 Phosphate + 625 ADP + 625 GDP + 12 tRNA(Tyr) + 32 tRNA(Ala) + 7 tRNA(Arg) + 14 tRNA(Asn) + 4 tRNA(Cys) + 12 tRNA(Gln) + 23 tRNA(Gly) + tRNA(His) + 16 tRNA(Ile) + 26 tRNA(Leu) + 13 tRNA(Lys) + 4 tRNA(Met) + 16 tRNA(Phe) + 9 tRNA(Pro) + 32 tRNA(Ser) + 13 tRNA(Thr) + 8 tRNA(Trp) + 21 tRNA(Val) + 31 tRNA(Asp) + 18 tRNA (Glu) + PAS_chr1-4_0426_peptide  (cytoplasm)

15398. r_PAS_chr1-4_0429_peptide_translation
   1134 H2O + 567 ATP + 567 GTP + 7 L-Tyrosyl-tRNA(Tyr) + 15 L-Alanyl-tRNA(Ala) + 7 L-Arginyl-tRNA(Arg) + 18 L-Asparaginyl-tRNA(Asn) + 6 L-Cysteinyl-tRNA(Cys) + 11 L-Glutaminyl-tRNA(Gln) + 11 Glycyl-tRNA(Gly) + 8 L-Histidyl-tRNA(His) + 16 L-Isoleucyl-tRNA(Ile) + 29 L-Leucyl-tRNA(Leu) + 25 L-Lysine-tRNA (Lys) + 8 L-Methionyl-tRNA (Met) + 13 L-Phenylalanyl-tRNA(Phe) + 11 L-Prolyl-tRNA(Pro) + 18 L-Seryl-tRNA(Ser) + 18 L-Threonyl-tRNA(Thr) + 6 L-Tryptophanyl-tRNA(Trp) + 12 L-Valyl-tRNA(Val) + 20 L-Aspartyl-tRNA(Asp) + 24 L-Glutamyl-tRNA(Glu) → 1134 H+ + 1134 Phosphate + 567 ADP + 567 GDP + 7 tRNA(Tyr) + 15 tRNA(Ala) + 7 tRNA(Arg) + 18 tRNA(Asn) + 6 tRNA(Cys) + 11 tRNA(Gln) + 11 tRNA(Gly) + 8 tRNA(His) + 16 tRNA(Ile) + 29 tRNA(Leu) + 25 tRNA(Lys) + 8 tRNA(Met) + 13 tRNA(Phe) + 11 tRNA(Pro) + 18 tRNA(Ser) + 18 tRNA(Thr) + 6 tRNA(Trp) + 12 tRNA(Val) + 20 tRNA(Asp) + 24 tRNA (Glu) + PAS_chr1-4_0429_peptide  (cytoplasm)

15399. r_PAS_chr1-4_0441_peptide_translation
   2854 H2O + 1427 ATP + 1427 GTP + 31 L-Tyrosyl-tRNA(Tyr) + 41 L-Alanyl-tRNA(Ala) + 28 L-Arginyl-tRNA(Arg) + 40 L-Asparaginyl-tRNA(Asn) + 12 L-Cysteinyl-tRNA(Cys) + 25 L-Glutaminyl-tRNA(Gln) + 47 Glycyl-tRNA(Gly) + 27 L-Histidyl-tRNA(His) + 42 L-Isoleucyl-tRNA(Ile) + 52 L-Leucyl-tRNA(Leu) + 41 L-Lysine-tRNA (Lys) + 16 L-Methionyl-tRNA (Met) + 36 L-Phenylalanyl-tRNA(Phe) + 40 L-Prolyl-tRNA(Pro) + 49 L-Seryl-tRNA(Ser) + 41 L-Threonyl-tRNA(Thr) + 11 L-Tryptophanyl-tRNA(Trp) + 45 L-Valyl-tRNA(Val) + 47 L-Aspartyl-tRNA(Asp) + 42 L-Glutamyl-tRNA(Glu) → 2854 H+ + 2854 Phosphate + 1427 ADP + 1427 GDP + 31 tRNA(Tyr) + 41 tRNA(Ala) + 28 tRNA(Arg) + 40 tRNA(Asn) + 12 tRNA(Cys) + 25 tRNA(Gln) + 47 tRNA(Gly) + 27 tRNA(His) + 42 tRNA(Ile) + 52 tRNA(Leu) + 41 tRNA(Lys) + 16 tRNA(Met) + 36 tRNA(Phe) + 40 tRNA(Pro) + 49 tRNA(Ser) + 41 tRNA(Thr) + 11 tRNA(Trp) + 45 tRNA(Val) + 47 tRNA(Asp) + 42 tRNA (Glu) + PAS_chr1-4_0441_peptide  (cytoplasm)

15400. r_PAS_chr1-4_0445_peptide_translation
   650 H2O + 325 ATP + 325 GTP + 2 L-Tyrosyl-tRNA(Tyr) + 24 L-Alanyl-tRNA(Ala) + 5 L-Arginyl-tRNA(Arg) + 7 L-Asparaginyl-tRNA(Asn) + 5 L-Glutaminyl-tRNA(Gln) + 8 Glycyl-tRNA(Gly) + 2 L-Histidyl-tRNA(His) + 11 L-Isoleucyl-tRNA(Ile) + 15 L-Leucyl-tRNA(Leu) + 10 L-Lysine-tRNA (Lys) + 3 L-Methionyl-tRNA (Met) + 4 L-Phenylalanyl-tRNA(Phe) + 5 L-Prolyl-tRNA(Pro) + 17 L-Seryl-tRNA(Ser) + 6 L-Threonyl-tRNA(Thr) + 16 L-Valyl-tRNA(Val) + 6 L-Aspartyl-tRNA(Asp) + 16 L-Glutamyl-tRNA(Glu) → 650 H+ + 650 Phosphate + 325 ADP + 325 GDP + 2 tRNA(Tyr) + 24 tRNA(Ala) + 5 tRNA(Arg) + 7 tRNA(Asn) + 5 tRNA(Gln) + 8 tRNA(Gly) + 2 tRNA(His) + 11 tRNA(Ile) + 15 tRNA(Leu) + 10 tRNA(Lys) + 3 tRNA(Met) + 4 tRNA(Phe) + 5 tRNA(Pro) + 17 tRNA(Ser) + 6 tRNA(Thr) + 16 tRNA(Val) + 6 tRNA(Asp) + 16 tRNA (Glu) + PAS_chr1-4_0445_peptide  (cytoplasm)

15401. r_PAS_chr1-4_0447_peptide_translation
   1902 H2O + 951 ATP + 951 GTP + 14 L-Tyrosyl-tRNA(Tyr) + 25 L-Alanyl-tRNA(Ala) + 20 L-Arginyl-tRNA(Arg) + 23 L-Asparaginyl-tRNA(Asn) + 11 L-Cysteinyl-tRNA(Cys) + 19 L-Glutaminyl-tRNA(Gln) + 31 Glycyl-tRNA(Gly) + 10 L-Histidyl-tRNA(His) + 35 L-Isoleucyl-tRNA(Ile) + 48 L-Leucyl-tRNA(Leu) + 22 L-Lysine-tRNA (Lys) + 10 L-Methionyl-tRNA (Met) + 20 L-Phenylalanyl-tRNA(Phe) + 19 L-Prolyl-tRNA(Pro) + 55 L-Seryl-tRNA(Ser) + 25 L-Threonyl-tRNA(Thr) + 5 L-Tryptophanyl-tRNA(Trp) + 37 L-Valyl-tRNA(Val) + 18 L-Aspartyl-tRNA(Asp) + 28 L-Glutamyl-tRNA(Glu) → 1902 H+ + 1902 Phosphate + 951 ADP + 951 GDP + 14 tRNA(Tyr) + 25 tRNA(Ala) + 20 tRNA(Arg) + 23 tRNA(Asn) + 11 tRNA(Cys) + 19 tRNA(Gln) + 31 tRNA(Gly) + 10 tRNA(His) + 35 tRNA(Ile) + 48 tRNA(Leu) + 22 tRNA(Lys) + 10 tRNA(Met) + 20 tRNA(Phe) + 19 tRNA(Pro) + 55 tRNA(Ser) + 25 tRNA(Thr) + 5 tRNA(Trp) + 37 tRNA(Val) + 18 tRNA(Asp) + 28 tRNA (Glu) + PAS_chr1-4_0447_peptide  (cytoplasm)

15402. r_PAS_chr1-4_0448_peptide_translation
   778 H2O + 389 ATP + 389 GTP + 5 L-Tyrosyl-tRNA(Tyr) + 8 L-Alanyl-tRNA(Ala) + 6 L-Arginyl-tRNA(Arg) + 12 L-Asparaginyl-tRNA(Asn) + L-Cysteinyl-tRNA(Cys) + 10 L-Glutaminyl-tRNA(Gln) + 13 Glycyl-tRNA(Gly) + 2 L-Histidyl-tRNA(His) + 12 L-Isoleucyl-tRNA(Ile) + 27 L-Leucyl-tRNA(Leu) + 19 L-Lysine-tRNA (Lys) + 2 L-Methionyl-tRNA (Met) + 9 L-Phenylalanyl-tRNA(Phe) + 3 L-Prolyl-tRNA(Pro) + 11 L-Seryl-tRNA(Ser) + 14 L-Threonyl-tRNA(Thr) + 17 L-Valyl-tRNA(Val) + 12 L-Aspartyl-tRNA(Asp) + 11 L-Glutamyl-tRNA(Glu) → 778 H+ + 778 Phosphate + 389 ADP + 389 GDP + 5 tRNA(Tyr) + 8 tRNA(Ala) + 6 tRNA(Arg) + 12 tRNA(Asn) + tRNA(Cys) + 10 tRNA(Gln) + 13 tRNA(Gly) + 2 tRNA(His) + 12 tRNA(Ile) + 27 tRNA(Leu) + 19 tRNA(Lys) + 2 tRNA(Met) + 9 tRNA(Phe) + 3 tRNA(Pro) + 11 tRNA(Ser) + 14 tRNA(Thr) + 17 tRNA(Val) + 12 tRNA(Asp) + 11 tRNA (Glu) + PAS_chr1-4_0448_peptide  (cytoplasm)

15403. r_PAS_chr1-4_0450_peptide_translation
   1222 H2O + 611 ATP + 611 GTP + 11 L-Tyrosyl-tRNA(Tyr) + 26 L-Alanyl-tRNA(Ala) + 7 L-Arginyl-tRNA(Arg) + 16 L-Asparaginyl-tRNA(Asn) + L-Cysteinyl-tRNA(Cys) + 9 L-Glutaminyl-tRNA(Gln) + 17 Glycyl-tRNA(Gly) + 4 L-Histidyl-tRNA(His) + 25 L-Isoleucyl-tRNA(Ile) + 28 L-Leucyl-tRNA(Leu) + 31 L-Lysine-tRNA (Lys) + 4 L-Methionyl-tRNA (Met) + 11 L-Phenylalanyl-tRNA(Phe) + 9 L-Prolyl-tRNA(Pro) + 19 L-Seryl-tRNA(Ser) + 14 L-Threonyl-tRNA(Thr) + 5 L-Tryptophanyl-tRNA(Trp) + 22 L-Valyl-tRNA(Val) + 19 L-Aspartyl-tRNA(Asp) + 27 L-Glutamyl-tRNA(Glu) → 1222 H+ + 1222 Phosphate + 611 ADP + 611 GDP + 11 tRNA(Tyr) + 26 tRNA(Ala) + 7 tRNA(Arg) + 16 tRNA(Asn) + tRNA(Cys) + 9 tRNA(Gln) + 17 tRNA(Gly) + 4 tRNA(His) + 25 tRNA(Ile) + 28 tRNA(Leu) + 31 tRNA(Lys) + 4 tRNA(Met) + 11 tRNA(Phe) + 9 tRNA(Pro) + 19 tRNA(Ser) + 14 tRNA(Thr) + 5 tRNA(Trp) + 22 tRNA(Val) + 19 tRNA(Asp) + 27 tRNA (Glu) + PAS_chr1-4_0450_peptide  (cytoplasm)

15404. r_PAS_chr1-4_0458_peptide_translation
   2438 H2O + 1219 ATP + 1219 GTP + 17 L-Tyrosyl-tRNA(Tyr) + 47 L-Alanyl-tRNA(Ala) + 23 L-Arginyl-tRNA(Arg) + 24 L-Asparaginyl-tRNA(Asn) + 13 L-Cysteinyl-tRNA(Cys) + 20 L-Glutaminyl-tRNA(Gln) + 60 Glycyl-tRNA(Gly) + 12 L-Histidyl-tRNA(His) + 43 L-Isoleucyl-tRNA(Ile) + 45 L-Leucyl-tRNA(Leu) + 44 L-Lysine-tRNA (Lys) + 24 L-Methionyl-tRNA (Met) + 22 L-Phenylalanyl-tRNA(Phe) + 28 L-Prolyl-tRNA(Pro) + 45 L-Seryl-tRNA(Ser) + 35 L-Threonyl-tRNA(Thr) + 3 L-Tryptophanyl-tRNA(Trp) + 35 L-Valyl-tRNA(Val) + 34 L-Aspartyl-tRNA(Asp) + 35 L-Glutamyl-tRNA(Glu) → 2438 H+ + 2438 Phosphate + 1219 ADP + 1219 GDP + 17 tRNA(Tyr) + 47 tRNA(Ala) + 23 tRNA(Arg) + 24 tRNA(Asn) + 13 tRNA(Cys) + 20 tRNA(Gln) + 60 tRNA(Gly) + 12 tRNA(His) + 43 tRNA(Ile) + 45 tRNA(Leu) + 44 tRNA(Lys) + 24 tRNA(Met) + 22 tRNA(Phe) + 28 tRNA(Pro) + 45 tRNA(Ser) + 35 tRNA(Thr) + 3 tRNA(Trp) + 35 tRNA(Val) + 34 tRNA(Asp) + 35 tRNA (Glu) + PAS_chr1-4_0458_peptide  (cytoplasm)

15405. r_PAS_chr1-4_0459_peptide_translation
   1714 H2O + 857 ATP + 857 GTP + 17 L-Tyrosyl-tRNA(Tyr) + 11 L-Alanyl-tRNA(Ala) + 17 L-Arginyl-tRNA(Arg) + 33 L-Asparaginyl-tRNA(Asn) + 3 L-Cysteinyl-tRNA(Cys) + 23 L-Glutaminyl-tRNA(Gln) + 19 Glycyl-tRNA(Gly) + 8 L-Histidyl-tRNA(His) + 27 L-Isoleucyl-tRNA(Ile) + 61 L-Leucyl-tRNA(Leu) + 21 L-Lysine-tRNA (Lys) + 12 L-Methionyl-tRNA (Met) + 20 L-Phenylalanyl-tRNA(Phe) + 15 L-Prolyl-tRNA(Pro) + 41 L-Seryl-tRNA(Ser) + 22 L-Threonyl-tRNA(Thr) + 6 L-Tryptophanyl-tRNA(Trp) + 23 L-Valyl-tRNA(Val) + 20 L-Aspartyl-tRNA(Asp) + 29 L-Glutamyl-tRNA(Glu) → 1714 H+ + 1714 Phosphate + 857 ADP + 857 GDP + 17 tRNA(Tyr) + 11 tRNA(Ala) + 17 tRNA(Arg) + 33 tRNA(Asn) + 3 tRNA(Cys) + 23 tRNA(Gln) + 19 tRNA(Gly) + 8 tRNA(His) + 27 tRNA(Ile) + 61 tRNA(Leu) + 21 tRNA(Lys) + 12 tRNA(Met) + 20 tRNA(Phe) + 15 tRNA(Pro) + 41 tRNA(Ser) + 22 tRNA(Thr) + 6 tRNA(Trp) + 23 tRNA(Val) + 20 tRNA(Asp) + 29 tRNA (Glu) + PAS_chr1-4_0459_peptide  (cytoplasm)

15406. r_PAS_chr1-4_0463_peptide_translation
   1846 H2O + 923 ATP + 923 GTP + 18 L-Tyrosyl-tRNA(Tyr) + 28 L-Alanyl-tRNA(Ala) + 21 L-Arginyl-tRNA(Arg) + 23 L-Asparaginyl-tRNA(Asn) + 9 L-Cysteinyl-tRNA(Cys) + 24 L-Glutaminyl-tRNA(Gln) + 27 Glycyl-tRNA(Gly) + 8 L-Histidyl-tRNA(His) + 26 L-Isoleucyl-tRNA(Ile) + 39 L-Leucyl-tRNA(Leu) + 45 L-Lysine-tRNA (Lys) + 6 L-Methionyl-tRNA (Met) + 20 L-Phenylalanyl-tRNA(Phe) + 19 L-Prolyl-tRNA(Pro) + 24 L-Seryl-tRNA(Ser) + 14 L-Threonyl-tRNA(Thr) + 6 L-Tryptophanyl-tRNA(Trp) + 30 L-Valyl-tRNA(Val) + 24 L-Aspartyl-tRNA(Asp) + 50 L-Glutamyl-tRNA(Glu) → 1846 H+ + 1846 Phosphate + 923 ADP + 923 GDP + 18 tRNA(Tyr) + 28 tRNA(Ala) + 21 tRNA(Arg) + 23 tRNA(Asn) + 9 tRNA(Cys) + 24 tRNA(Gln) + 27 tRNA(Gly) + 8 tRNA(His) + 26 tRNA(Ile) + 39 tRNA(Leu) + 45 tRNA(Lys) + 6 tRNA(Met) + 20 tRNA(Phe) + 19 tRNA(Pro) + 24 tRNA(Ser) + 14 tRNA(Thr) + 6 tRNA(Trp) + 30 tRNA(Val) + 24 tRNA(Asp) + 50 tRNA (Glu) + PAS_chr1-4_0463_peptide  (cytoplasm)

15407. r_PAS_chr1-4_0465_peptide_translation
   1162 H2O + 581 ATP + 581 GTP + 9 L-Tyrosyl-tRNA(Tyr) + 33 L-Alanyl-tRNA(Ala) + 15 L-Arginyl-tRNA(Arg) + 17 L-Asparaginyl-tRNA(Asn) + L-Cysteinyl-tRNA(Cys) + 6 L-Glutaminyl-tRNA(Gln) + 13 Glycyl-tRNA(Gly) + 3 L-Histidyl-tRNA(His) + 22 L-Isoleucyl-tRNA(Ile) + 25 L-Leucyl-tRNA(Leu) + 22 L-Lysine-tRNA (Lys) + 7 L-Methionyl-tRNA (Met) + 9 L-Phenylalanyl-tRNA(Phe) + 6 L-Prolyl-tRNA(Pro) + 28 L-Seryl-tRNA(Ser) + 20 L-Threonyl-tRNA(Thr) + 18 L-Valyl-tRNA(Val) + 16 L-Aspartyl-tRNA(Asp) + 20 L-Glutamyl-tRNA(Glu) → 1162 H+ + 1162 Phosphate + 581 ADP + 581 GDP + 9 tRNA(Tyr) + 33 tRNA(Ala) + 15 tRNA(Arg) + 17 tRNA(Asn) + tRNA(Cys) + 6 tRNA(Gln) + 13 tRNA(Gly) + 3 tRNA(His) + 22 tRNA(Ile) + 25 tRNA(Leu) + 22 tRNA(Lys) + 7 tRNA(Met) + 9 tRNA(Phe) + 6 tRNA(Pro) + 28 tRNA(Ser) + 20 tRNA(Thr) + 18 tRNA(Val) + 16 tRNA(Asp) + 20 tRNA (Glu) + PAS_chr1-4_0465_peptide  (cytoplasm)

15408. r_PAS_chr1-4_0468_peptide_translation
   2010 H2O + 1005 ATP + 1005 GTP + 25 L-Tyrosyl-tRNA(Tyr) + 33 L-Alanyl-tRNA(Ala) + 27 L-Arginyl-tRNA(Arg) + 27 L-Asparaginyl-tRNA(Asn) + 9 L-Cysteinyl-tRNA(Cys) + 18 L-Glutaminyl-tRNA(Gln) + 36 Glycyl-tRNA(Gly) + 12 L-Histidyl-tRNA(His) + 23 L-Isoleucyl-tRNA(Ile) + 38 L-Leucyl-tRNA(Leu) + 27 L-Lysine-tRNA (Lys) + 9 L-Methionyl-tRNA (Met) + 23 L-Phenylalanyl-tRNA(Phe) + 19 L-Prolyl-tRNA(Pro) + 41 L-Seryl-tRNA(Ser) + 28 L-Threonyl-tRNA(Thr) + 5 L-Tryptophanyl-tRNA(Trp) + 41 L-Valyl-tRNA(Val) + 25 L-Aspartyl-tRNA(Asp) + 36 L-Glutamyl-tRNA(Glu) → 2010 H+ + 2010 Phosphate + 1005 ADP + 1005 GDP + 25 tRNA(Tyr) + 33 tRNA(Ala) + 27 tRNA(Arg) + 27 tRNA(Asn) + 9 tRNA(Cys) + 18 tRNA(Gln) + 36 tRNA(Gly) + 12 tRNA(His) + 23 tRNA(Ile) + 38 tRNA(Leu) + 27 tRNA(Lys) + 9 tRNA(Met) + 23 tRNA(Phe) + 19 tRNA(Pro) + 41 tRNA(Ser) + 28 tRNA(Thr) + 5 tRNA(Trp) + 41 tRNA(Val) + 25 tRNA(Asp) + 36 tRNA (Glu) + PAS_chr1-4_0468_peptide  (cytoplasm)

15409. r_PAS_chr1-4_0470_peptide_translation
   2494 H2O + 1247 ATP + 1247 GTP + 35 L-Tyrosyl-tRNA(Tyr) + 22 L-Alanyl-tRNA(Ala) + 18 L-Arginyl-tRNA(Arg) + 31 L-Asparaginyl-tRNA(Asn) + 6 L-Cysteinyl-tRNA(Cys) + 20 L-Glutaminyl-tRNA(Gln) + 21 Glycyl-tRNA(Gly) + 12 L-Histidyl-tRNA(His) + 55 L-Isoleucyl-tRNA(Ile) + 98 L-Leucyl-tRNA(Leu) + 42 L-Lysine-tRNA (Lys) + 13 L-Methionyl-tRNA (Met) + 38 L-Phenylalanyl-tRNA(Phe) + 20 L-Prolyl-tRNA(Pro) + 58 L-Seryl-tRNA(Ser) + 34 L-Threonyl-tRNA(Thr) + 13 L-Tryptophanyl-tRNA(Trp) + 40 L-Valyl-tRNA(Val) + 25 L-Aspartyl-tRNA(Asp) + 22 L-Glutamyl-tRNA(Glu) → 2494 H+ + 2494 Phosphate + 1247 ADP + 1247 GDP + 35 tRNA(Tyr) + 22 tRNA(Ala) + 18 tRNA(Arg) + 31 tRNA(Asn) + 6 tRNA(Cys) + 20 tRNA(Gln) + 21 tRNA(Gly) + 12 tRNA(His) + 55 tRNA(Ile) + 98 tRNA(Leu) + 42 tRNA(Lys) + 13 tRNA(Met) + 38 tRNA(Phe) + 20 tRNA(Pro) + 58 tRNA(Ser) + 34 tRNA(Thr) + 13 tRNA(Trp) + 40 tRNA(Val) + 25 tRNA(Asp) + 22 tRNA (Glu) + PAS_chr1-4_0470_peptide  (cytoplasm)

15410. r_PAS_chr1-4_0475_peptide_translation
   1982 H2O + 991 ATP + 991 GTP + 27 L-Tyrosyl-tRNA(Tyr) + 27 L-Alanyl-tRNA(Ala) + 22 L-Arginyl-tRNA(Arg) + 23 L-Asparaginyl-tRNA(Asn) + 4 L-Cysteinyl-tRNA(Cys) + 19 L-Glutaminyl-tRNA(Gln) + 18 Glycyl-tRNA(Gly) + 8 L-Histidyl-tRNA(His) + 49 L-Isoleucyl-tRNA(Ile) + 55 L-Leucyl-tRNA(Leu) + 18 L-Lysine-tRNA (Lys) + 5 L-Methionyl-tRNA (Met) + 44 L-Phenylalanyl-tRNA(Phe) + 22 L-Prolyl-tRNA(Pro) + 34 L-Seryl-tRNA(Ser) + 38 L-Threonyl-tRNA(Thr) + 12 L-Tryptophanyl-tRNA(Trp) + 33 L-Valyl-tRNA(Val) + 17 L-Aspartyl-tRNA(Asp) + 20 L-Glutamyl-tRNA(Glu) → 1982 H+ + 1982 Phosphate + 991 ADP + 991 GDP + 27 tRNA(Tyr) + 27 tRNA(Ala) + 22 tRNA(Arg) + 23 tRNA(Asn) + 4 tRNA(Cys) + 19 tRNA(Gln) + 18 tRNA(Gly) + 8 tRNA(His) + 49 tRNA(Ile) + 55 tRNA(Leu) + 18 tRNA(Lys) + 5 tRNA(Met) + 44 tRNA(Phe) + 22 tRNA(Pro) + 34 tRNA(Ser) + 38 tRNA(Thr) + 12 tRNA(Trp) + 33 tRNA(Val) + 17 tRNA(Asp) + 20 tRNA (Glu) + PAS_chr1-4_0475_peptide  (cytoplasm)

15411. r_PAS_chr1-4_0479_peptide_translation
   2310 H2O + 1155 ATP + 1155 GTP + 21 L-Tyrosyl-tRNA(Tyr) + 57 L-Alanyl-tRNA(Ala) + 23 L-Arginyl-tRNA(Arg) + 15 L-Asparaginyl-tRNA(Asn) + 10 L-Cysteinyl-tRNA(Cys) + 12 L-Glutaminyl-tRNA(Gln) + 47 Glycyl-tRNA(Gly) + 8 L-Histidyl-tRNA(His) + 42 L-Isoleucyl-tRNA(Ile) + 64 L-Leucyl-tRNA(Leu) + 23 L-Lysine-tRNA (Lys) + 17 L-Methionyl-tRNA (Met) + 38 L-Phenylalanyl-tRNA(Phe) + 23 L-Prolyl-tRNA(Pro) + 48 L-Seryl-tRNA(Ser) + 28 L-Threonyl-tRNA(Thr) + 13 L-Tryptophanyl-tRNA(Trp) + 49 L-Valyl-tRNA(Val) + 16 L-Aspartyl-tRNA(Asp) + 23 L-Glutamyl-tRNA(Glu) → 2310 H+ + 2310 Phosphate + 1155 ADP + 1155 GDP + 21 tRNA(Tyr) + 57 tRNA(Ala) + 23 tRNA(Arg) + 15 tRNA(Asn) + 10 tRNA(Cys) + 12 tRNA(Gln) + 47 tRNA(Gly) + 8 tRNA(His) + 42 tRNA(Ile) + 64 tRNA(Leu) + 23 tRNA(Lys) + 17 tRNA(Met) + 38 tRNA(Phe) + 23 tRNA(Pro) + 48 tRNA(Ser) + 28 tRNA(Thr) + 13 tRNA(Trp) + 49 tRNA(Val) + 16 tRNA(Asp) + 23 tRNA (Glu) + PAS_chr1-4_0479_peptide  (cytoplasm)

15412. r_PAS_chr1-4_0487_peptide_translation
   714 H2O + 357 ATP + 357 GTP + 11 L-Tyrosyl-tRNA(Tyr) + 18 L-Alanyl-tRNA(Ala) + 11 L-Arginyl-tRNA(Arg) + 4 L-Asparaginyl-tRNA(Asn) + L-Cysteinyl-tRNA(Cys) + 7 L-Glutaminyl-tRNA(Gln) + 14 Glycyl-tRNA(Gly) + 5 L-Histidyl-tRNA(His) + 10 L-Isoleucyl-tRNA(Ile) + 23 L-Leucyl-tRNA(Leu) + 6 L-Lysine-tRNA (Lys) + 2 L-Methionyl-tRNA (Met) + 8 L-Phenylalanyl-tRNA(Phe) + 7 L-Prolyl-tRNA(Pro) + 14 L-Seryl-tRNA(Ser) + 12 L-Threonyl-tRNA(Thr) + 2 L-Tryptophanyl-tRNA(Trp) + 14 L-Valyl-tRNA(Val) + 4 L-Aspartyl-tRNA(Asp) + 5 L-Glutamyl-tRNA(Glu) → 714 H+ + 714 Phosphate + 357 ADP + 357 GDP + 11 tRNA(Tyr) + 18 tRNA(Ala) + 11 tRNA(Arg) + 4 tRNA(Asn) + tRNA(Cys) + 7 tRNA(Gln) + 14 tRNA(Gly) + 5 tRNA(His) + 10 tRNA(Ile) + 23 tRNA(Leu) + 6 tRNA(Lys) + 2 tRNA(Met) + 8 tRNA(Phe) + 7 tRNA(Pro) + 14 tRNA(Ser) + 12 tRNA(Thr) + 2 tRNA(Trp) + 14 tRNA(Val) + 4 tRNA(Asp) + 5 tRNA (Glu) + PAS_chr1-4_0487_peptide  (cytoplasm)

15413. r_PAS_chr1-4_0489_peptide_translation
   1582 H2O + 791 ATP + 791 GTP + 14 L-Tyrosyl-tRNA(Tyr) + 37 L-Alanyl-tRNA(Ala) + 14 L-Arginyl-tRNA(Arg) + 17 L-Asparaginyl-tRNA(Asn) + L-Cysteinyl-tRNA(Cys) + 13 L-Glutaminyl-tRNA(Gln) + 31 Glycyl-tRNA(Gly) + 14 L-Histidyl-tRNA(His) + 24 L-Isoleucyl-tRNA(Ile) + 37 L-Leucyl-tRNA(Leu) + 20 L-Lysine-tRNA (Lys) + 5 L-Methionyl-tRNA (Met) + 16 L-Phenylalanyl-tRNA(Phe) + 15 L-Prolyl-tRNA(Pro) + 38 L-Seryl-tRNA(Ser) + 25 L-Threonyl-tRNA(Thr) + 2 L-Tryptophanyl-tRNA(Trp) + 29 L-Valyl-tRNA(Val) + 18 L-Aspartyl-tRNA(Asp) + 25 L-Glutamyl-tRNA(Glu) → 1582 H+ + 1582 Phosphate + 791 ADP + 791 GDP + 14 tRNA(Tyr) + 37 tRNA(Ala) + 14 tRNA(Arg) + 17 tRNA(Asn) + tRNA(Cys) + 13 tRNA(Gln) + 31 tRNA(Gly) + 14 tRNA(His) + 24 tRNA(Ile) + 37 tRNA(Leu) + 20 tRNA(Lys) + 5 tRNA(Met) + 16 tRNA(Phe) + 15 tRNA(Pro) + 38 tRNA(Ser) + 25 tRNA(Thr) + 2 tRNA(Trp) + 29 tRNA(Val) + 18 tRNA(Asp) + 25 tRNA (Glu) + PAS_chr1-4_0489_peptide  (cytoplasm)

15414. r_PAS_chr1-4_0496_peptide_translation
   1982 H2O + 991 ATP + 991 GTP + 17 L-Tyrosyl-tRNA(Tyr) + 26 L-Alanyl-tRNA(Ala) + 20 L-Arginyl-tRNA(Arg) + 32 L-Asparaginyl-tRNA(Asn) + 4 L-Cysteinyl-tRNA(Cys) + 26 L-Glutaminyl-tRNA(Gln) + 31 Glycyl-tRNA(Gly) + 6 L-Histidyl-tRNA(His) + 26 L-Isoleucyl-tRNA(Ile) + 55 L-Leucyl-tRNA(Leu) + 33 L-Lysine-tRNA (Lys) + 6 L-Methionyl-tRNA (Met) + 25 L-Phenylalanyl-tRNA(Phe) + 21 L-Prolyl-tRNA(Pro) + 41 L-Seryl-tRNA(Ser) + 22 L-Threonyl-tRNA(Thr) + 6 L-Tryptophanyl-tRNA(Trp) + 33 L-Valyl-tRNA(Val) + 23 L-Aspartyl-tRNA(Asp) + 42 L-Glutamyl-tRNA(Glu) → 1982 H+ + 1982 Phosphate + 991 ADP + 991 GDP + 17 tRNA(Tyr) + 26 tRNA(Ala) + 20 tRNA(Arg) + 32 tRNA(Asn) + 4 tRNA(Cys) + 26 tRNA(Gln) + 31 tRNA(Gly) + 6 tRNA(His) + 26 tRNA(Ile) + 55 tRNA(Leu) + 33 tRNA(Lys) + 6 tRNA(Met) + 25 tRNA(Phe) + 21 tRNA(Pro) + 41 tRNA(Ser) + 22 tRNA(Thr) + 6 tRNA(Trp) + 33 tRNA(Val) + 23 tRNA(Asp) + 42 tRNA (Glu) + PAS_chr1-4_0496_peptide  (cytoplasm)

15415. r_PAS_chr1-4_0514_peptide_translation
   3050 H2O + 1525 ATP + 1525 GTP + 26 L-Tyrosyl-tRNA(Tyr) + 43 L-Alanyl-tRNA(Ala) + 34 L-Arginyl-tRNA(Arg) + 51 L-Asparaginyl-tRNA(Asn) + 5 L-Cysteinyl-tRNA(Cys) + 46 L-Glutaminyl-tRNA(Gln) + 35 Glycyl-tRNA(Gly) + 14 L-Histidyl-tRNA(His) + 46 L-Isoleucyl-tRNA(Ile) + 68 L-Leucyl-tRNA(Leu) + 65 L-Lysine-tRNA (Lys) + 10 L-Methionyl-tRNA (Met) + 37 L-Phenylalanyl-tRNA(Phe) + 26 L-Prolyl-tRNA(Pro) + 58 L-Seryl-tRNA(Ser) + 39 L-Threonyl-tRNA(Thr) + 15 L-Tryptophanyl-tRNA(Trp) + 40 L-Valyl-tRNA(Val) + 51 L-Aspartyl-tRNA(Asp) + 53 L-Glutamyl-tRNA(Glu) → 3050 H+ + 3050 Phosphate + 1525 ADP + 1525 GDP + 26 tRNA(Tyr) + 43 tRNA(Ala) + 34 tRNA(Arg) + 51 tRNA(Asn) + 5 tRNA(Cys) + 46 tRNA(Gln) + 35 tRNA(Gly) + 14 tRNA(His) + 46 tRNA(Ile) + 68 tRNA(Leu) + 65 tRNA(Lys) + 10 tRNA(Met) + 37 tRNA(Phe) + 26 tRNA(Pro) + 58 tRNA(Ser) + 39 tRNA(Thr) + 15 tRNA(Trp) + 40 tRNA(Val) + 51 tRNA(Asp) + 53 tRNA (Glu) + PAS_chr1-4_0514_peptide  (cytoplasm)

15416. r_PAS_chr1-4_0519_peptide_translation
   2042 H2O + 1021 ATP + 1021 GTP + 19 L-Tyrosyl-tRNA(Tyr) + 35 L-Alanyl-tRNA(Ala) + 26 L-Arginyl-tRNA(Arg) + 39 L-Asparaginyl-tRNA(Asn) + 5 L-Cysteinyl-tRNA(Cys) + 25 L-Glutaminyl-tRNA(Gln) + 10 Glycyl-tRNA(Gly) + 12 L-Histidyl-tRNA(His) + 17 L-Isoleucyl-tRNA(Ile) + 37 L-Leucyl-tRNA(Leu) + 46 L-Lysine-tRNA (Lys) + 9 L-Methionyl-tRNA (Met) + 18 L-Phenylalanyl-tRNA(Phe) + 21 L-Prolyl-tRNA(Pro) + 44 L-Seryl-tRNA(Ser) + 23 L-Threonyl-tRNA(Thr) + 5 L-Tryptophanyl-tRNA(Trp) + 15 L-Valyl-tRNA(Val) + 39 L-Aspartyl-tRNA(Asp) + 65 L-Glutamyl-tRNA(Glu) → 2042 H+ + 2042 Phosphate + 1021 ADP + 1021 GDP + 19 tRNA(Tyr) + 35 tRNA(Ala) + 26 tRNA(Arg) + 39 tRNA(Asn) + 5 tRNA(Cys) + 25 tRNA(Gln) + 10 tRNA(Gly) + 12 tRNA(His) + 17 tRNA(Ile) + 37 tRNA(Leu) + 46 tRNA(Lys) + 9 tRNA(Met) + 18 tRNA(Phe) + 21 tRNA(Pro) + 44 tRNA(Ser) + 23 tRNA(Thr) + 5 tRNA(Trp) + 15 tRNA(Val) + 39 tRNA(Asp) + 65 tRNA (Glu) + PAS_chr1-4_0519_peptide  (cytoplasm)

15417. r_PAS_chr1-4_0524_peptide_translation
   1910 H2O + 955 ATP + 955 GTP + 16 L-Tyrosyl-tRNA(Tyr) + 26 L-Alanyl-tRNA(Ala) + 12 L-Arginyl-tRNA(Arg) + 25 L-Asparaginyl-tRNA(Asn) + 9 L-Cysteinyl-tRNA(Cys) + 18 L-Glutaminyl-tRNA(Gln) + 31 Glycyl-tRNA(Gly) + 17 L-Histidyl-tRNA(His) + 31 L-Isoleucyl-tRNA(Ile) + 47 L-Leucyl-tRNA(Leu) + 32 L-Lysine-tRNA (Lys) + 7 L-Methionyl-tRNA (Met) + 23 L-Phenylalanyl-tRNA(Phe) + 16 L-Prolyl-tRNA(Pro) + 36 L-Seryl-tRNA(Ser) + 35 L-Threonyl-tRNA(Thr) + 6 L-Tryptophanyl-tRNA(Trp) + 29 L-Valyl-tRNA(Val) + 28 L-Aspartyl-tRNA(Asp) + 33 L-Glutamyl-tRNA(Glu) → 1910 H+ + 1910 Phosphate + 955 ADP + 955 GDP + 16 tRNA(Tyr) + 26 tRNA(Ala) + 12 tRNA(Arg) + 25 tRNA(Asn) + 9 tRNA(Cys) + 18 tRNA(Gln) + 31 tRNA(Gly) + 17 tRNA(His) + 31 tRNA(Ile) + 47 tRNA(Leu) + 32 tRNA(Lys) + 7 tRNA(Met) + 23 tRNA(Phe) + 16 tRNA(Pro) + 36 tRNA(Ser) + 35 tRNA(Thr) + 6 tRNA(Trp) + 29 tRNA(Val) + 28 tRNA(Asp) + 33 tRNA (Glu) + PAS_chr1-4_0524_peptide  (cytoplasm)

15418. r_PAS_chr1-4_0534_peptide_translation
   3526 H2O + 1763 ATP + 1763 GTP + 26 L-Tyrosyl-tRNA(Tyr) + 48 L-Alanyl-tRNA(Ala) + 32 L-Arginyl-tRNA(Arg) + 38 L-Asparaginyl-tRNA(Asn) + 11 L-Cysteinyl-tRNA(Cys) + 24 L-Glutaminyl-tRNA(Gln) + 58 Glycyl-tRNA(Gly) + 19 L-Histidyl-tRNA(His) + 55 L-Isoleucyl-tRNA(Ile) + 76 L-Leucyl-tRNA(Leu) + 76 L-Lysine-tRNA (Lys) + 26 L-Methionyl-tRNA (Met) + 34 L-Phenylalanyl-tRNA(Phe) + 49 L-Prolyl-tRNA(Pro) + 59 L-Seryl-tRNA(Ser) + 49 L-Threonyl-tRNA(Thr) + 20 L-Tryptophanyl-tRNA(Trp) + 63 L-Valyl-tRNA(Val) + 61 L-Aspartyl-tRNA(Asp) + 57 L-Glutamyl-tRNA(Glu) → 3526 H+ + 3526 Phosphate + 1763 ADP + 1763 GDP + 26 tRNA(Tyr) + 48 tRNA(Ala) + 32 tRNA(Arg) + 38 tRNA(Asn) + 11 tRNA(Cys) + 24 tRNA(Gln) + 58 tRNA(Gly) + 19 tRNA(His) + 55 tRNA(Ile) + 76 tRNA(Leu) + 76 tRNA(Lys) + 26 tRNA(Met) + 34 tRNA(Phe) + 49 tRNA(Pro) + 59 tRNA(Ser) + 49 tRNA(Thr) + 20 tRNA(Trp) + 63 tRNA(Val) + 61 tRNA(Asp) + 57 tRNA (Glu) + PAS_chr1-4_0534_peptide  (cytoplasm)

15419. r_PAS_chr1-4_0538_peptide_translation
   2818 H2O + 1409 ATP + 1409 GTP + 28 L-Tyrosyl-tRNA(Tyr) + 62 L-Alanyl-tRNA(Ala) + 31 L-Arginyl-tRNA(Arg) + 33 L-Asparaginyl-tRNA(Asn) + 9 L-Cysteinyl-tRNA(Cys) + 35 L-Glutaminyl-tRNA(Gln) + 48 Glycyl-tRNA(Gly) + 13 L-Histidyl-tRNA(His) + 48 L-Isoleucyl-tRNA(Ile) + 71 L-Leucyl-tRNA(Leu) + 51 L-Lysine-tRNA (Lys) + 14 L-Methionyl-tRNA (Met) + 32 L-Phenylalanyl-tRNA(Phe) + 15 L-Prolyl-tRNA(Pro) + 53 L-Seryl-tRNA(Ser) + 35 L-Threonyl-tRNA(Thr) + 8 L-Tryptophanyl-tRNA(Trp) + 40 L-Valyl-tRNA(Val) + 41 L-Aspartyl-tRNA(Asp) + 37 L-Glutamyl-tRNA(Glu) → 2818 H+ + 2818 Phosphate + 1409 ADP + 1409 GDP + 28 tRNA(Tyr) + 62 tRNA(Ala) + 31 tRNA(Arg) + 33 tRNA(Asn) + 9 tRNA(Cys) + 35 tRNA(Gln) + 48 tRNA(Gly) + 13 tRNA(His) + 48 tRNA(Ile) + 71 tRNA(Leu) + 51 tRNA(Lys) + 14 tRNA(Met) + 32 tRNA(Phe) + 15 tRNA(Pro) + 53 tRNA(Ser) + 35 tRNA(Thr) + 8 tRNA(Trp) + 40 tRNA(Val) + 41 tRNA(Asp) + 37 tRNA (Glu) + PAS_chr1-4_0538_peptide  (cytoplasm)

15420. r_PAS_chr1-4_0545_peptide_translation
   1650 H2O + 825 ATP + 825 GTP + 16 L-Tyrosyl-tRNA(Tyr) + 31 L-Alanyl-tRNA(Ala) + 19 L-Arginyl-tRNA(Arg) + 26 L-Asparaginyl-tRNA(Asn) + 6 L-Cysteinyl-tRNA(Cys) + 18 L-Glutaminyl-tRNA(Gln) + 24 Glycyl-tRNA(Gly) + 4 L-Histidyl-tRNA(His) + 37 L-Isoleucyl-tRNA(Ile) + 35 L-Leucyl-tRNA(Leu) + 23 L-Lysine-tRNA (Lys) + 5 L-Methionyl-tRNA (Met) + 15 L-Phenylalanyl-tRNA(Phe) + 16 L-Prolyl-tRNA(Pro) + 31 L-Seryl-tRNA(Ser) + 27 L-Threonyl-tRNA(Thr) + 3 L-Tryptophanyl-tRNA(Trp) + 29 L-Valyl-tRNA(Val) + 33 L-Aspartyl-tRNA(Asp) + 14 L-Glutamyl-tRNA(Glu) → 1650 H+ + 1650 Phosphate + 825 ADP + 825 GDP + 16 tRNA(Tyr) + 31 tRNA(Ala) + 19 tRNA(Arg) + 26 tRNA(Asn) + 6 tRNA(Cys) + 18 tRNA(Gln) + 24 tRNA(Gly) + 4 tRNA(His) + 37 tRNA(Ile) + 35 tRNA(Leu) + 23 tRNA(Lys) + 5 tRNA(Met) + 15 tRNA(Phe) + 16 tRNA(Pro) + 31 tRNA(Ser) + 27 tRNA(Thr) + 3 tRNA(Trp) + 29 tRNA(Val) + 33 tRNA(Asp) + 14 tRNA (Glu) + PAS_chr1-4_0545_peptide  (cytoplasm)

15421. r_PAS_chr1-4_0551_peptide_translation
   5398 H2O + 2699 ATP + 2699 GTP + 33 L-Tyrosyl-tRNA(Tyr) + 98 L-Alanyl-tRNA(Ala) + 61 L-Arginyl-tRNA(Arg) + 67 L-Asparaginyl-tRNA(Asn) + 15 L-Cysteinyl-tRNA(Cys) + 53 L-Glutaminyl-tRNA(Gln) + 111 Glycyl-tRNA(Gly) + 21 L-Histidyl-tRNA(His) + 82 L-Isoleucyl-tRNA(Ile) + 132 L-Leucyl-tRNA(Leu) + 62 L-Lysine-tRNA (Lys) + 29 L-Methionyl-tRNA (Met) + 55 L-Phenylalanyl-tRNA(Phe) + 63 L-Prolyl-tRNA(Pro) + 126 L-Seryl-tRNA(Ser) + 62 L-Threonyl-tRNA(Thr) + 16 L-Tryptophanyl-tRNA(Trp) + 92 L-Valyl-tRNA(Val) + 85 L-Aspartyl-tRNA(Asp) + 86 L-Glutamyl-tRNA(Glu) → 5398 H+ + 5398 Phosphate + 2699 ADP + 2699 GDP + 33 tRNA(Tyr) + 98 tRNA(Ala) + 61 tRNA(Arg) + 67 tRNA(Asn) + 15 tRNA(Cys) + 53 tRNA(Gln) + 111 tRNA(Gly) + 21 tRNA(His) + 82 tRNA(Ile) + 132 tRNA(Leu) + 62 tRNA(Lys) + 29 tRNA(Met) + 55 tRNA(Phe) + 63 tRNA(Pro) + 126 tRNA(Ser) + 62 tRNA(Thr) + 16 tRNA(Trp) + 92 tRNA(Val) + 85 tRNA(Asp) + 86 tRNA (Glu) + PAS_chr1-4_0551_peptide  (cytoplasm)

15422. r_PAS_chr1-4_0558_peptide_translation
   1782 H2O + 891 ATP + 891 GTP + 19 L-Tyrosyl-tRNA(Tyr) + 19 L-Alanyl-tRNA(Ala) + 28 L-Arginyl-tRNA(Arg) + 20 L-Asparaginyl-tRNA(Asn) + 5 L-Cysteinyl-tRNA(Cys) + 15 L-Glutaminyl-tRNA(Gln) + 22 Glycyl-tRNA(Gly) + 12 L-Histidyl-tRNA(His) + 25 L-Isoleucyl-tRNA(Ile) + 35 L-Leucyl-tRNA(Leu) + 22 L-Lysine-tRNA (Lys) + 8 L-Methionyl-tRNA (Met) + 23 L-Phenylalanyl-tRNA(Phe) + 22 L-Prolyl-tRNA(Pro) + 34 L-Seryl-tRNA(Ser) + 34 L-Threonyl-tRNA(Thr) + 10 L-Tryptophanyl-tRNA(Trp) + 31 L-Valyl-tRNA(Val) + 29 L-Aspartyl-tRNA(Asp) + 32 L-Glutamyl-tRNA(Glu) → 1782 H+ + 1782 Phosphate + 891 ADP + 891 GDP + 19 tRNA(Tyr) + 19 tRNA(Ala) + 28 tRNA(Arg) + 20 tRNA(Asn) + 5 tRNA(Cys) + 15 tRNA(Gln) + 22 tRNA(Gly) + 12 tRNA(His) + 25 tRNA(Ile) + 35 tRNA(Leu) + 22 tRNA(Lys) + 8 tRNA(Met) + 23 tRNA(Phe) + 22 tRNA(Pro) + 34 tRNA(Ser) + 34 tRNA(Thr) + 10 tRNA(Trp) + 31 tRNA(Val) + 29 tRNA(Asp) + 32 tRNA (Glu) + PAS_chr1-4_0558_peptide  (cytoplasm)

15423. r_PAS_chr1-4_0561_peptide_translation
   1990 H2O + 995 ATP + 995 GTP + 19 L-Tyrosyl-tRNA(Tyr) + 36 L-Alanyl-tRNA(Ala) + 20 L-Arginyl-tRNA(Arg) + 18 L-Asparaginyl-tRNA(Asn) + 6 L-Cysteinyl-tRNA(Cys) + 22 L-Glutaminyl-tRNA(Gln) + 38 Glycyl-tRNA(Gly) + 9 L-Histidyl-tRNA(His) + 34 L-Isoleucyl-tRNA(Ile) + 53 L-Leucyl-tRNA(Leu) + 36 L-Lysine-tRNA (Lys) + 10 L-Methionyl-tRNA (Met) + 21 L-Phenylalanyl-tRNA(Phe) + 27 L-Prolyl-tRNA(Pro) + 24 L-Seryl-tRNA(Ser) + 26 L-Threonyl-tRNA(Thr) + 3 L-Tryptophanyl-tRNA(Trp) + 28 L-Valyl-tRNA(Val) + 28 L-Aspartyl-tRNA(Asp) + 39 L-Glutamyl-tRNA(Glu) → 1990 H+ + 1990 Phosphate + 995 ADP + 995 GDP + 19 tRNA(Tyr) + 36 tRNA(Ala) + 20 tRNA(Arg) + 18 tRNA(Asn) + 6 tRNA(Cys) + 22 tRNA(Gln) + 38 tRNA(Gly) + 9 tRNA(His) + 34 tRNA(Ile) + 53 tRNA(Leu) + 36 tRNA(Lys) + 10 tRNA(Met) + 21 tRNA(Phe) + 27 tRNA(Pro) + 24 tRNA(Ser) + 26 tRNA(Thr) + 3 tRNA(Trp) + 28 tRNA(Val) + 28 tRNA(Asp) + 39 tRNA (Glu) + PAS_chr1-4_0561_peptide  (cytoplasm)

15424. r_PAS_chr1-4_0566_peptide_translation
   1530 H2O + 765 ATP + 765 GTP + 17 L-Tyrosyl-tRNA(Tyr) + 15 L-Alanyl-tRNA(Ala) + 8 L-Arginyl-tRNA(Arg) + 24 L-Asparaginyl-tRNA(Asn) + 7 L-Cysteinyl-tRNA(Cys) + 14 L-Glutaminyl-tRNA(Gln) + 21 Glycyl-tRNA(Gly) + 18 L-Histidyl-tRNA(His) + 29 L-Isoleucyl-tRNA(Ile) + 42 L-Leucyl-tRNA(Leu) + 22 L-Lysine-tRNA (Lys) + 10 L-Methionyl-tRNA (Met) + 22 L-Phenylalanyl-tRNA(Phe) + 18 L-Prolyl-tRNA(Pro) + 33 L-Seryl-tRNA(Ser) + 20 L-Threonyl-tRNA(Thr) + 3 L-Tryptophanyl-tRNA(Trp) + 21 L-Valyl-tRNA(Val) + 17 L-Aspartyl-tRNA(Asp) + 21 L-Glutamyl-tRNA(Glu) → 1530 H+ + 1530 Phosphate + 765 ADP + 765 GDP + 17 tRNA(Tyr) + 15 tRNA(Ala) + 8 tRNA(Arg) + 24 tRNA(Asn) + 7 tRNA(Cys) + 14 tRNA(Gln) + 21 tRNA(Gly) + 18 tRNA(His) + 29 tRNA(Ile) + 42 tRNA(Leu) + 22 tRNA(Lys) + 10 tRNA(Met) + 22 tRNA(Phe) + 18 tRNA(Pro) + 33 tRNA(Ser) + 20 tRNA(Thr) + 3 tRNA(Trp) + 21 tRNA(Val) + 17 tRNA(Asp) + 21 tRNA (Glu) + PAS_chr1-4_0566_peptide  (cytoplasm)

15425. r_PAS_chr1-4_0570_peptide_translation
   2154 H2O + 1077 ATP + 1077 GTP + 25 L-Tyrosyl-tRNA(Tyr) + 32 L-Alanyl-tRNA(Ala) + 18 L-Arginyl-tRNA(Arg) + 16 L-Asparaginyl-tRNA(Asn) + 9 L-Cysteinyl-tRNA(Cys) + 13 L-Glutaminyl-tRNA(Gln) + 54 Glycyl-tRNA(Gly) + 3 L-Histidyl-tRNA(His) + 47 L-Isoleucyl-tRNA(Ile) + 42 L-Leucyl-tRNA(Leu) + 27 L-Lysine-tRNA (Lys) + 19 L-Methionyl-tRNA (Met) + 45 L-Phenylalanyl-tRNA(Phe) + 17 L-Prolyl-tRNA(Pro) + 42 L-Seryl-tRNA(Ser) + 31 L-Threonyl-tRNA(Thr) + 9 L-Tryptophanyl-tRNA(Trp) + 44 L-Valyl-tRNA(Val) + 24 L-Aspartyl-tRNA(Asp) + 21 L-Glutamyl-tRNA(Glu) → 2154 H+ + 2154 Phosphate + 1077 ADP + 1077 GDP + 25 tRNA(Tyr) + 32 tRNA(Ala) + 18 tRNA(Arg) + 16 tRNA(Asn) + 9 tRNA(Cys) + 13 tRNA(Gln) + 54 tRNA(Gly) + 3 tRNA(His) + 47 tRNA(Ile) + 42 tRNA(Leu) + 27 tRNA(Lys) + 19 tRNA(Met) + 45 tRNA(Phe) + 17 tRNA(Pro) + 42 tRNA(Ser) + 31 tRNA(Thr) + 9 tRNA(Trp) + 44 tRNA(Val) + 24 tRNA(Asp) + 21 tRNA (Glu) + PAS_chr1-4_0570_peptide  (cytoplasm)

15426. r_PAS_chr1-4_0575_peptide_translation
   366 H2O + 183 ATP + 183 GTP + 2 L-Tyrosyl-tRNA(Tyr) + 8 L-Alanyl-tRNA(Ala) + 4 L-Arginyl-tRNA(Arg) + 2 L-Asparaginyl-tRNA(Asn) + 3 L-Glutaminyl-tRNA(Gln) + 4 Glycyl-tRNA(Gly) + L-Histidyl-tRNA(His) + 6 L-Isoleucyl-tRNA(Ile) + 9 L-Leucyl-tRNA(Leu) + 9 L-Lysine-tRNA (Lys) + 2 L-Methionyl-tRNA (Met) + 6 L-Phenylalanyl-tRNA(Phe) + 7 L-Prolyl-tRNA(Pro) + 8 L-Seryl-tRNA(Ser) + 7 L-Threonyl-tRNA(Thr) + 6 L-Valyl-tRNA(Val) + L-Aspartyl-tRNA(Asp) + 6 L-Glutamyl-tRNA(Glu) → 366 H+ + 366 Phosphate + 183 ADP + 183 GDP + 2 tRNA(Tyr) + 8 tRNA(Ala) + 4 tRNA(Arg) + 2 tRNA(Asn) + 3 tRNA(Gln) + 4 tRNA(Gly) + tRNA(His) + 6 tRNA(Ile) + 9 tRNA(Leu) + 9 tRNA(Lys) + 2 tRNA(Met) + 6 tRNA(Phe) + 7 tRNA(Pro) + 8 tRNA(Ser) + 7 tRNA(Thr) + 6 tRNA(Val) + tRNA(Asp) + 6 tRNA (Glu) + PAS_chr1-4_0575_peptide  (cytoplasm)

15427. r_PAS_chr1-4_0579_peptide_translation
   1762 H2O + 881 ATP + 881 GTP + 19 L-Tyrosyl-tRNA(Tyr) + 20 L-Alanyl-tRNA(Ala) + 25 L-Arginyl-tRNA(Arg) + 18 L-Asparaginyl-tRNA(Asn) + 5 L-Cysteinyl-tRNA(Cys) + 11 L-Glutaminyl-tRNA(Gln) + 38 Glycyl-tRNA(Gly) + 10 L-Histidyl-tRNA(His) + 24 L-Isoleucyl-tRNA(Ile) + 46 L-Leucyl-tRNA(Leu) + 20 L-Lysine-tRNA (Lys) + 8 L-Methionyl-tRNA (Met) + 18 L-Phenylalanyl-tRNA(Phe) + 20 L-Prolyl-tRNA(Pro) + 30 L-Seryl-tRNA(Ser) + 33 L-Threonyl-tRNA(Thr) + 6 L-Tryptophanyl-tRNA(Trp) + 29 L-Valyl-tRNA(Val) + 33 L-Aspartyl-tRNA(Asp) + 27 L-Glutamyl-tRNA(Glu) → 1762 H+ + 1762 Phosphate + 881 ADP + 881 GDP + 19 tRNA(Tyr) + 20 tRNA(Ala) + 25 tRNA(Arg) + 18 tRNA(Asn) + 5 tRNA(Cys) + 11 tRNA(Gln) + 38 tRNA(Gly) + 10 tRNA(His) + 24 tRNA(Ile) + 46 tRNA(Leu) + 20 tRNA(Lys) + 8 tRNA(Met) + 18 tRNA(Phe) + 20 tRNA(Pro) + 30 tRNA(Ser) + 33 tRNA(Thr) + 6 tRNA(Trp) + 29 tRNA(Val) + 33 tRNA(Asp) + 27 tRNA (Glu) + PAS_chr1-4_0579_peptide  (cytoplasm)

15428. r_PAS_chr1-4_0593_peptide_translation
   1466 H2O + 733 ATP + 733 GTP + 12 L-Tyrosyl-tRNA(Tyr) + 37 L-Alanyl-tRNA(Ala) + 13 L-Arginyl-tRNA(Arg) + 13 L-Asparaginyl-tRNA(Asn) + 5 L-Cysteinyl-tRNA(Cys) + 9 L-Glutaminyl-tRNA(Gln) + 25 Glycyl-tRNA(Gly) + 4 L-Histidyl-tRNA(His) + 23 L-Isoleucyl-tRNA(Ile) + 31 L-Leucyl-tRNA(Leu) + 22 L-Lysine-tRNA (Lys) + 9 L-Methionyl-tRNA (Met) + 17 L-Phenylalanyl-tRNA(Phe) + 24 L-Prolyl-tRNA(Pro) + 29 L-Seryl-tRNA(Ser) + 19 L-Threonyl-tRNA(Thr) + L-Tryptophanyl-tRNA(Trp) + 27 L-Valyl-tRNA(Val) + 16 L-Aspartyl-tRNA(Asp) + 30 L-Glutamyl-tRNA(Glu) → 1466 H+ + 1466 Phosphate + 733 ADP + 733 GDP + 12 tRNA(Tyr) + 37 tRNA(Ala) + 13 tRNA(Arg) + 13 tRNA(Asn) + 5 tRNA(Cys) + 9 tRNA(Gln) + 25 tRNA(Gly) + 4 tRNA(His) + 23 tRNA(Ile) + 31 tRNA(Leu) + 22 tRNA(Lys) + 9 tRNA(Met) + 17 tRNA(Phe) + 24 tRNA(Pro) + 29 tRNA(Ser) + 19 tRNA(Thr) + tRNA(Trp) + 27 tRNA(Val) + 16 tRNA(Asp) + 30 tRNA (Glu) + PAS_chr1-4_0593_peptide  (cytoplasm)

15429. r_PAS_chr1-4_0598_peptide_translation
   2886 H2O + 1443 ATP + 1443 GTP + 24 L-Tyrosyl-tRNA(Tyr) + 43 L-Alanyl-tRNA(Ala) + 32 L-Arginyl-tRNA(Arg) + 38 L-Asparaginyl-tRNA(Asn) + 4 L-Cysteinyl-tRNA(Cys) + 18 L-Glutaminyl-tRNA(Gln) + 41 Glycyl-tRNA(Gly) + 14 L-Histidyl-tRNA(His) + 55 L-Isoleucyl-tRNA(Ile) + 55 L-Leucyl-tRNA(Leu) + 72 L-Lysine-tRNA (Lys) + 15 L-Methionyl-tRNA (Met) + 36 L-Phenylalanyl-tRNA(Phe) + 25 L-Prolyl-tRNA(Pro) + 35 L-Seryl-tRNA(Ser) + 40 L-Threonyl-tRNA(Thr) + 12 L-Tryptophanyl-tRNA(Trp) + 53 L-Valyl-tRNA(Val) + 60 L-Aspartyl-tRNA(Asp) + 49 L-Glutamyl-tRNA(Glu) → 2886 H+ + 2886 Phosphate + 1443 ADP + 1443 GDP + 24 tRNA(Tyr) + 43 tRNA(Ala) + 32 tRNA(Arg) + 38 tRNA(Asn) + 4 tRNA(Cys) + 18 tRNA(Gln) + 41 tRNA(Gly) + 14 tRNA(His) + 55 tRNA(Ile) + 55 tRNA(Leu) + 72 tRNA(Lys) + 15 tRNA(Met) + 36 tRNA(Phe) + 25 tRNA(Pro) + 35 tRNA(Ser) + 40 tRNA(Thr) + 12 tRNA(Trp) + 53 tRNA(Val) + 60 tRNA(Asp) + 49 tRNA (Glu) + PAS_chr1-4_0598_peptide  (cytoplasm)

15430. r_PAS_chr1-4_0601_peptide_translation
   2250 H2O + 1125 ATP + 1125 GTP + 25 L-Tyrosyl-tRNA(Tyr) + 48 L-Alanyl-tRNA(Ala) + 18 L-Arginyl-tRNA(Arg) + 26 L-Asparaginyl-tRNA(Asn) + 3 L-Cysteinyl-tRNA(Cys) + 11 L-Glutaminyl-tRNA(Gln) + 41 Glycyl-tRNA(Gly) + 5 L-Histidyl-tRNA(His) + 55 L-Isoleucyl-tRNA(Ile) + 47 L-Leucyl-tRNA(Leu) + 20 L-Lysine-tRNA (Lys) + 13 L-Methionyl-tRNA (Met) + 39 L-Phenylalanyl-tRNA(Phe) + 24 L-Prolyl-tRNA(Pro) + 39 L-Seryl-tRNA(Ser) + 39 L-Threonyl-tRNA(Thr) + 24 L-Tryptophanyl-tRNA(Trp) + 41 L-Valyl-tRNA(Val) + 19 L-Aspartyl-tRNA(Asp) + 25 L-Glutamyl-tRNA(Glu) → 2250 H+ + 2250 Phosphate + 1125 ADP + 1125 GDP + 25 tRNA(Tyr) + 48 tRNA(Ala) + 18 tRNA(Arg) + 26 tRNA(Asn) + 3 tRNA(Cys) + 11 tRNA(Gln) + 41 tRNA(Gly) + 5 tRNA(His) + 55 tRNA(Ile) + 47 tRNA(Leu) + 20 tRNA(Lys) + 13 tRNA(Met) + 39 tRNA(Phe) + 24 tRNA(Pro) + 39 tRNA(Ser) + 39 tRNA(Thr) + 24 tRNA(Trp) + 41 tRNA(Val) + 19 tRNA(Asp) + 25 tRNA (Glu) + PAS_chr1-4_0601_peptide  (cytoplasm)

15431. r_PAS_chr1-4_0604_peptide_translation
   1402 H2O + 701 ATP + 701 GTP + 11 L-Tyrosyl-tRNA(Tyr) + 36 L-Alanyl-tRNA(Ala) + 11 L-Arginyl-tRNA(Arg) + 15 L-Asparaginyl-tRNA(Asn) + L-Cysteinyl-tRNA(Cys) + 14 L-Glutaminyl-tRNA(Gln) + 28 Glycyl-tRNA(Gly) + 8 L-Histidyl-tRNA(His) + 17 L-Isoleucyl-tRNA(Ile) + 30 L-Leucyl-tRNA(Leu) + 25 L-Lysine-tRNA (Lys) + 4 L-Methionyl-tRNA (Met) + 17 L-Phenylalanyl-tRNA(Phe) + 16 L-Prolyl-tRNA(Pro) + 16 L-Seryl-tRNA(Ser) + 24 L-Threonyl-tRNA(Thr) + 5 L-Tryptophanyl-tRNA(Trp) + 36 L-Valyl-tRNA(Val) + 22 L-Aspartyl-tRNA(Asp) + 14 L-Glutamyl-tRNA(Glu) → 1402 H+ + 1402 Phosphate + 701 ADP + 701 GDP + 11 tRNA(Tyr) + 36 tRNA(Ala) + 11 tRNA(Arg) + 15 tRNA(Asn) + tRNA(Cys) + 14 tRNA(Gln) + 28 tRNA(Gly) + 8 tRNA(His) + 17 tRNA(Ile) + 30 tRNA(Leu) + 25 tRNA(Lys) + 4 tRNA(Met) + 17 tRNA(Phe) + 16 tRNA(Pro) + 16 tRNA(Ser) + 24 tRNA(Thr) + 5 tRNA(Trp) + 36 tRNA(Val) + 22 tRNA(Asp) + 14 tRNA (Glu) + PAS_chr1-4_0604_peptide  (cytoplasm)

15432. r_PAS_chr1-4_0608_peptide_translation
   1934 H2O + 967 ATP + 967 GTP + 16 L-Tyrosyl-tRNA(Tyr) + 35 L-Alanyl-tRNA(Ala) + 16 L-Arginyl-tRNA(Arg) + 13 L-Asparaginyl-tRNA(Asn) + 2 L-Cysteinyl-tRNA(Cys) + 16 L-Glutaminyl-tRNA(Gln) + 32 Glycyl-tRNA(Gly) + 8 L-Histidyl-tRNA(His) + 27 L-Isoleucyl-tRNA(Ile) + 49 L-Leucyl-tRNA(Leu) + 37 L-Lysine-tRNA (Lys) + 10 L-Methionyl-tRNA (Met) + 34 L-Phenylalanyl-tRNA(Phe) + 36 L-Prolyl-tRNA(Pro) + 35 L-Seryl-tRNA(Ser) + 22 L-Threonyl-tRNA(Thr) + 6 L-Tryptophanyl-tRNA(Trp) + 24 L-Valyl-tRNA(Val) + 27 L-Aspartyl-tRNA(Asp) + 38 L-Glutamyl-tRNA(Glu) → 1934 H+ + 1934 Phosphate + 967 ADP + 967 GDP + 16 tRNA(Tyr) + 35 tRNA(Ala) + 16 tRNA(Arg) + 13 tRNA(Asn) + 2 tRNA(Cys) + 16 tRNA(Gln) + 32 tRNA(Gly) + 8 tRNA(His) + 27 tRNA(Ile) + 49 tRNA(Leu) + 37 tRNA(Lys) + 10 tRNA(Met) + 34 tRNA(Phe) + 36 tRNA(Pro) + 35 tRNA(Ser) + 22 tRNA(Thr) + 6 tRNA(Trp) + 24 tRNA(Val) + 27 tRNA(Asp) + 38 tRNA (Glu) + PAS_chr1-4_0608_peptide  (cytoplasm)

15433. r_PAS_chr1-4_0615_peptide_translation
   1270 H2O + 635 ATP + 635 GTP + 12 L-Tyrosyl-tRNA(Tyr) + 37 L-Alanyl-tRNA(Ala) + 8 L-Arginyl-tRNA(Arg) + 7 L-Asparaginyl-tRNA(Asn) + 4 L-Cysteinyl-tRNA(Cys) + 9 L-Glutaminyl-tRNA(Gln) + 38 Glycyl-tRNA(Gly) + 2 L-Histidyl-tRNA(His) + 23 L-Isoleucyl-tRNA(Ile) + 35 L-Leucyl-tRNA(Leu) + 17 L-Lysine-tRNA (Lys) + 4 L-Methionyl-tRNA (Met) + 20 L-Phenylalanyl-tRNA(Phe) + 17 L-Prolyl-tRNA(Pro) + 27 L-Seryl-tRNA(Ser) + 23 L-Threonyl-tRNA(Thr) + 16 L-Valyl-tRNA(Val) + 6 L-Aspartyl-tRNA(Asp) + 12 L-Glutamyl-tRNA(Glu) → 1270 H+ + 1270 Phosphate + 635 ADP + 635 GDP + 12 tRNA(Tyr) + 37 tRNA(Ala) + 8 tRNA(Arg) + 7 tRNA(Asn) + 4 tRNA(Cys) + 9 tRNA(Gln) + 38 tRNA(Gly) + 2 tRNA(His) + 23 tRNA(Ile) + 35 tRNA(Leu) + 17 tRNA(Lys) + 4 tRNA(Met) + 20 tRNA(Phe) + 17 tRNA(Pro) + 27 tRNA(Ser) + 23 tRNA(Thr) + 16 tRNA(Val) + 6 tRNA(Asp) + 12 tRNA (Glu) + PAS_chr1-4_0615_peptide  (cytoplasm)